One subsystem of Path2Models BMID000000141567, a genome-scale metabolic model of Burkholderia xenovorans (strain LB400): 1 reaction and 4 genes.
The model assigns no subsystems; reactions are grouped by the KEGG pathway of their KEGG reaction, so a group may be only a fragment of its pathway. Arrows are two-way because the pipeline did not curate directions.

- sedoheptulose 7-phosphate(2-) + 1-deoxy-1-imino-D-erythrose 4-phosphate <=> 3-amino-3-deoxy-D-fructose 6-phosphate + D-ribose 5-phosphate in the intracellular. sedoheptulose-7-phosphate:D-glyceraldehyde-3-phosphate glycolaldehydetransferase (EC 2.2.1.-, 2.2.1.1), encoded by Bxe_A0565 or Bxe_B1309 or Bxe_B2448 or Bxe_B2699.

Genes: Bxe_A0565, Bxe_B1309, Bxe_B2448, Bxe_B2699

Subsystem: Biosynthesis of ansamycins